Nicotinate and nicotinamide metabolism in Candidatus Kinetoplastibacterium desouzaii TCC079E
Subsystem of Path2Models BMID000000142803, a genome-scale metabolic model of Candidatus Kinetoplastibacterium desouzaii TCC079E. It holds 9 reactions and 5 genes.
The model assigns no subsystems; reactions are grouped by the KEGG pathway of their KEGG reaction, so a group may be only a fragment of its pathway. Arrows are two-way because the pipeline did not curate directions.

reaction | equation | compartment | EC | gene rule | PMID
MNXR55749_i: Nicotinate D-ribonucleotide:diphosphate phosphoribosyltransferase | H(+) + nicotinate + 5-phosphoribosyl diphosphate ⇌ diphosphate(3-) + nicotinate beta-D-ribonucleotide | intracellular | 2.4.2.11 | CDSE_0758 | -
MNXR3870_i: Nicotinate D-ribonucleotide phosphohydrolase | nicotinate beta-D-ribonucleotide + H2O ⇌ beta-D-ribosylnicotinate + phosphate | intracellular | 3.1.3.5 | CDSE_0507 | -
MNXR3836_i: ATP:nicotinamide-nucleotide adenylyltransferase | H(+) + nicotinate beta-D-ribonucleotide + ATP ⇌ diphosphate(3-) + deamido-NAD(2-) | intracellular | 2.7.7.1, 2.7.7.18 | CDSE_0436 | -
MNXR33034_i: Deamido-NAD+:L-glutamine amido-ligase (AMP-forming) | H2O + ATP + deamido-NAD(2-) + L-glutamine zwitterion ⇌ H(+) + diphosphate(3-) + AMP + NAD(+) + L-glutamate | intracellular | 6.3.1.5, 6.3.5.1 | CDSE_0552 | -
MNXR3827_i: ATP:nicotinamide-nucleotide adenylyltransferase | H(+) + ATP + beta-nicotinamide D-ribonucleotide ⇌ diphosphate(3-) + NAD(+) | intracellular | 2.7.7.1, 2.7.7.18 | CDSE_0436 | -
MNXR3759_i: ATP:NAD+ 2'-phosphotransferase | H(+) + NADP(+) + ADP ⇌ ATP + NAD(+) | intracellular | 2.7.1.23 | CDSE_0825 | -
MNXR3769_i: deamido-NAD+:ammonia ligase (AMP-forming) | H(+) + diphosphate(3-) + AMP + NAD(+) ⇌ NH4(+) + ATP + deamido-NAD(2-) | intracellular | 6.3.1.5, 6.3.5.1 | CDSE_0552 | -
MNXR3771_i: NADPH:NAD+ oxidoreductase | NADPH + NAD(+) ⇌ NADH(2-) + NADP(+) | intracellular | 1.6.1.1, 1.6.1.2 | CDSE_0825 | -
MNXR15016_i: Nicotinamide ribonucleotide phosphohydrolase | H2O + beta-nicotinamide D-ribonucleotide ⇌ beta-nicotinamide D-riboside + phosphate | intracellular | 3.1.3.5 | CDSE_0507 | -

Genes: CDSE_0507, CDSE_0436, CDSE_0552, CDSE_0758, CDSE_0825